# Cardiolipin Biosynthesis CL(11:0/a-13:0/a-13:0/a-15:0) (PW187551)

Organism: Homo sapiens
Category: Metabolic

## Reactions among these elements
1. Dihydroxyacetone phosphate + NADH => Glycerol 3-phosphate + NAD; catalyst: Glycerol-3-phosphate dehydrogenase [NAD(+)], cytoplasmic (GPD1)

## Proteins
Glycerol-3-phosphate dehydrogenase [NAD(+)], cytoplasmic (GPD1, P21695); 1-Acyl-sn-glycerol-3-phosphate acyltransferase epsilon (AGPAT5, Q9NUQ2); Phosphatidate cytidylyltransferase 2 (CDS2, O95674); CDP-diacylglycerol--glycerol-3-phosphate 3-phosphatidyltransferase, mitochondrial (PGS1, Q32NB8); Phosphatidylglycerophosphatase and protein-tyrosine phosphatase 1 (PTPMT1, Q8WUK0); Cardiolipin synthase (CRLS1, Q9UJA2); Glycerol-3-phosphate acyltransferase

## Genes in the diagram
GPAM

## Metabolites
Anteisotridecanoyl-CoA; CDP-DG(a-13:0/a-15:0); Coenzyme A; Cytidine monophosphate; Cytidine triphosphate; Dihydroxyacetone phosphate; Glycerol 3-phosphate; Hydrogen Ion; NAD; NADH; PG(16:0/16:0); Phosphate; Pyrophosphate; Undecanoyl-CoA; Water

## Summary
Cardiolipin (CL) is an important component of the inner mitochondrial membrane where it constitutes about 20% of the total lipid composition. It is essential for the optimal function of numerous enzymes that are involved in mitochondrial energy metabolism (Wikipedia). Cardiolipin biosynthesis occurs mainly in the mitochondria, but there also exists an alternative synthesis route for CDP-diacylglycerol that takes place in the endoplasmic reticulum. This second route may supplement this pathway. All membrane-localized enzymes are coloured dark green in the image. First, dihydroxyacetone phosphate (or glycerone phosphate) from glycolysis is used by the cytosolic enzyme glycerol-3-phosphate dehydrogenase [NAD(+)] to synthesize sn-glycerol 3-phosphate. Second, the mitochondrial outer membrane enzyme glycerol-3-phosphate acyltransferase esterifies an acyl-group to the sn-1 position of sn-glycerol 3-phosphate to form 1-acyl-sn-glycerol 3-phosphate (lysophosphatidic acid or LPA). Third, the enzyme 1-acyl-sn-glycerol-3-phosphate acyltransferase converts LPA into phosphatidic acid (PA or 1,2-diacyl-sn-glycerol 3-phosphate) by esterifying an acyl-group to the sn-2 position of the glycerol backbone. PA is then transferred to the inner mitochondrial membrane to continue cardiolipin synthesis. Fourth, magnesium-dependent phosphatidate cytidylyltransferase catalyzes the conversion of PA into CDP-diacylglycerol. Fifth, CDP-diacylglycerol--glycerol-3-phosphate 3-phosphatidyltransferase synthesizes phosphatidylglycerophosphate (PGP). Sixth, phosphatidylglycerophosphatase and protein-tyrosine phosphatase dephosphorylates PGP to form phosphatidylglycerol (PG). Last, cardiolipin synthase catalyzes the synthesis of cardiolipin by transferring a phosphatidyl group from a second CDP-diacylglycerol to PG. It requires a divalent metal cation cofactor.

## References
PMID 16678169, PMID 21173190, PMID 22409430, PMID 16460752